Carotenoid metabolism in an organism or community that the file does not name
Subsystem of Model Exported from COBRA Toolbox (emilpaulitz/PCM), a genome-scale metabolic model of an organism or community that the file does not name. It holds 37 reactions and 12 genes.

1. carotenoid beta-end group lyase (decyclizing) (R05341), EC 5.5.1.19
   Lycopene => gamma-carotene  (chloroplast)

2. carotenoid beta-end group lyase (decyclizing) (R03824), EC 5.5.1.19
   gamma-carotene => beta-Carotene  (chloroplast)

3. beta-carotene,reduced ferredoxin [iron-sulfur] cluster:oxygen 3-oxidoreductase (R07558), EC 1.14.15.24
   O2, oxygen + 2 H+, proton + 2 Reduced ferredoxin + beta-Carotene => H2O, water + 2 Oxidized ferredoxin + beta-Cryptoxanthin  (chloroplast)
   Genes: ATZin9_4G33110 or ATZin9_5G51060

4. alpha-carotene,reduced ferredoxin [iron-sulfur] cluster:oxygen 3-oxidoreductase (R07530), EC 1.14.15.24
   O2, oxygen + 2 H+, proton + 2 Reduced ferredoxin + alpha-Carotene <=> H2O, water + 2 Oxidized ferredoxin + Zeinoxanthin  (chloroplast)
   Genes: ATZin9_4G33110 or ATZin9_5G51060

5. zeinoxanthin,[reduced NADPH---hemoprotein reductase]:oxygen oxidoreductase (3-hydroxylating) (R07531), EC 1.14.14.158
   O2, oxygen + H+, proton + [Reduced NADPH---hemoprotein reductase] + Zeinoxanthin <=> H2O, water + [Oxidized NADPH---hemoprotein reductase] + Lutein  (chloroplast)
   Genes: ATZin9_3G48440

6. echinenone,reduced ferredoxin [iron-sulfur] cluster:oxygen 3-oxidoreductase (R07561), EC 1.14.15.24
   O2, oxygen + 2 H+, proton + 2 Reduced ferredoxin + Echinenone <=> H2O, water + 2 Oxidized ferredoxin + 3'-Hydroxyechinenone  (chloroplast)
   Genes: ATZin9_4G33110 or ATZin9_5G51060

7. echinenone,reduced ferredoxin [iron-sulfur] cluster:oxygen 3-oxidoreductase (R07562), EC 1.14.15.24
   O2, oxygen + 2 H+, proton + 2 Reduced ferredoxin + Echinenone <=> H2O, water + 2 Oxidized ferredoxin + 3-Hydroxyechinenone  (chloroplast)
   Genes: ATZin9_4G33110 or ATZin9_5G51060

8. 3'-hydroxyechinenone,reduced ferredoxin [iron-sulfur] cluster:oxygen 3-oxidoreductase (R07569), EC 1.14.15.24
   O2, oxygen + 2 H+, proton + 2 Reduced ferredoxin + 3'-Hydroxyechinenone <=> H2O, water + 2 Oxidized ferredoxin + Adonixanthin  (chloroplast)
   Genes: ATZin9_4G33110 or ATZin9_5G51060

9. 3-hydroxyechinenone,reduced ferredoxin [iron-sulfur] cluster:oxygen 3-oxidoreductase (R07570), EC 1.14.15.24
   O2, oxygen + 2 H+, proton + 2 Reduced ferredoxin + 3-Hydroxyechinenone <=> H2O, water + 2 Oxidized ferredoxin + Adonixanthin  (chloroplast)
   Genes: ATZin9_4G33110 or ATZin9_5G51060

10. alpha-carotene,[reduced NADPH---hemoprotein reductase]:oxygen oxidoreductase (3-hydroxylating) (R07850), EC 1.14.14.158
   O2, oxygen + H+, proton + [Reduced NADPH---hemoprotein reductase] + alpha-Carotene <=> H2O, water + [Oxidized NADPH---hemoprotein reductase] + alpha-Cryptoxanthin  (chloroplast)
   Genes: ATZin9_3G48440

11. alpha-cryptoxanthin,reduced ferredoxin [iron-sulfur] cluster:oxygen 3-oxidoreductase (R07851), EC 1.14.15.24
   O2, oxygen + 2 H+, proton + 2 Reduced ferredoxin + alpha-Cryptoxanthin <=> H2O, water + 2 Oxidized ferredoxin + Lutein  (chloroplast)
   Genes: ATZin9_4G33110 or ATZin9_5G51060

12. rxn04770 (R06961)
   O2, oxygen + 2 alpha-Zeacarotene <=> 2 H2O, water + 2 delta-Carotene  (chloroplast)
   Note: GPR unknown but connects the carotenoid metabolism

13. carotenoid beta-end group lyase (decyclizing); 5.5.1.19 (R06962)
   delta-Carotene => alpha-Carotene  (chloroplast)

14. carotenoid psi-end group lyase (decyclizing); 5.5.1.18 (R07840)
   delta-Carotene <=> epsilon-Carotene  (chloroplast)
   Genes: AT5G57030

15. cytochrome P-450 reductase (R08551), EC 1.6.2.4
   NADPH + [Oxidized NADPH---hemoprotein reductase] <=> NADP+ + [Reduced NADPH---hemoprotein reductase]  (chloroplast)
   Note: Probably in the ER; noother way to reduce this compound was found

16. beta-cryptoxanthin,reduced ferredoxin [iron-sulfur] cluster:oxygen 3-oxidoreductase (R07559), EC 1.14.15.24
   O2, oxygen + 2 H+, proton + 2 Reduced ferredoxin + beta-Cryptoxanthin => H2O, water + 2 Oxidized ferredoxin + Zeaxanthin  (chloroplast)
   Genes: ATZin9_4G33110 or ATZin9_5G51060

17. zeaxanthin,NADH:oxygen oxidoreductase (R06946), EC 1.14.15.21
   O2, oxygen + 2 H+, proton + 2 Reduced ferredoxin + Zeaxanthin => H2O, water + 2 Oxidized ferredoxin + Antheraxanthin  (chloroplast)
   Genes: ATZin9_5G65200

18. zeaxanthin,NADH:oxygen oxidoreductase (R06947), EC 1.14.15.21
   O2, oxygen + 2 H+, proton + 2 Reduced ferredoxin + Antheraxanthin => H2O, water + 2 Oxidized ferredoxin + Violaxanthin  (chloroplast)
   Genes: ATZin9_5G65200

19. violaxanthin:ascorbate oxidoreductase (R07178), EC 1.23.5.1
   Ascorbate + Violaxanthin => H2O, water + Dehydroascorbate + Antheraxanthin  (chloroplast)
   Genes: ATZin9_1G17390

20. antheraxanthin:ascorbate oxidoreductase (R07179), EC 1.23.5.1
   Ascorbate + Antheraxanthin => H2O, water + Dehydroascorbate + Zeaxanthin  (chloroplast)
   Genes: ATZin9_1G17390

21. zeaxanthin,NADH:oxygen oxidoreductase (R10070), EC 1.14.15.21
   2 O2, oxygen + 4 H+, proton + 4 Reduced ferredoxin + Zeaxanthin => 2 H2O, water + 4 Oxidized ferredoxin + Violaxanthin  (chloroplast)
   Genes: ATZin9_5G65200

22. beta-carotene,reduced ferredoxin [iron-sulfur] cluster:oxygen 3-oxidoreductase (R09747), EC 1.14.15.24
   2 O2, oxygen + 4 H+, proton + 4 Reduced ferredoxin + beta-Carotene => 2 H2O, water + 4 Oxidized ferredoxin + Zeaxanthin  (chloroplast)
   Genes: ATZin9_4G33110 or ATZin9_5G51060

23. carotenoid psi-end group lyase (decyclizing); 5.5.1.18 (R06963)
   Lycopene => delta-Carotene  (chloroplast)
   Genes: ATZin9_5G55340

24. geranylgeranyl-diphosphate:geranylgeranyl-diphosphate geranylgeranyltransferase (prephytoene-diphosphate-forming); 2.5.2.32 (R02065), EC 2.5.1.32, 2.5.1.148
   2 Geranylgeranyl_diphosphate <=> Diphosphate, Pyrophosphate + Prephytoene diphosphate  (chloroplast)
   Genes: ATZin9_5G24880

25. prephytoene diphosphate:geranylgeranyl-diphosphate geranylgeranyltransferase; 2.5.2.32 (R04218), EC 2.5.1.32
   Prephytoene diphosphate <=> Diphosphate, Pyrophosphate + 15-cis-Phytoene  (chloroplast)
   Genes: AT5G17230

26. 15-cis-phytoene:plastoquinone oxidoreductase (R09652), EC 1.3.5.5
   15-cis-Phytoene + 2 Plastoquinone-9 => 2 Plastoquinol-9 + 9,15,9'-tricis-zeta-Carotene  (chloroplast)
   Genes: ATZin9_4G21840

27. 9,15,9'-tricis-zeta-carotene cis-trans-isomerase (R09655), EC 5.2.1.12
   9,15,9'-tricis-zeta-Carotene <=> 9,9'-dicis-zeta-Carotene  (chloroplast)
   Genes: At1g10830

28. 9,9'-dicis-zeta-carotene:quinone oxidoreductase (R09656), EC 1.3.5.6
   Quinone + 9,9'-dicis-zeta-Carotene <=> Hydroquinone + 7,9,9'-tricis-Neurosporene  (chloroplast)

29. 7,9,9'-tricis-neurosporene:quinone oxidoreductase (R09658), EC 1.3.5.6
   Quinone + 7,9,9'-tricis-Neurosporene <=> Hydroquinone + 7,9,7',9'-tetracis-Lycopene  (chloroplast)

30. 15-cis-phytoene:plastoquinone oxidoreductase (R09653), EC 1.3.5.5
   15-cis-Phytoene + Plastoquinone-9 => Plastoquinol-9 + 15,9'-dicis-Phytofluene  (chloroplast)
   Genes: ATZin9_4G21840

31. 15,9'-dicis-phytofluene:plastoquinone oxidoreductase (R09654), EC 1.3.5.5
   Plastoquinone-9 + 15,9'-dicis-Phytofluene => Plastoquinol-9 + 9,15,9'-tricis-zeta-Carotene  (chloroplast)
   Genes: ATZin9_4G21840

32. prephytoene diphosphate:geranylgeranyl-diphosphate geranylgeranyltransferase; 2.5.2.32 (R07270), EC 2.5.1.32
   Prephytoene diphosphate => Diphosphate, Pyrophosphate + all-trans-Phytoene  (chloroplast)
   Genes: ATZin9_5G24880

33. 15-cis-phytoene:plastoquinone oxidoreductase (R04786), EC 1.3.5.5
   NAD+ + all-trans-Phytoene => NADH + H+, proton + all-trans-Phytofluene  (chloroplast)
   Genes: ATZin9_4G21840

34. 15-cis-phytoene:acceptor oxidoreductase (R04787), EC 1.3.5.5, 1.3.99.30
   NAD+ + all-trans-Phytofluene => NADH + H+, proton + all-trans-zeta-Carotene  (chloroplast)
   Genes: ATZin9_4G21840

35. carotenoid psi-end group lyase (decyclizing); 5.5.1.18 (R06960)
   all-trans-Neurosporene <=> alpha-Zeacarotene  (chloroplast)
   Genes: AT5G57030

36. carotenoid beta-end group lyase (decyclizing); 5.5.1.19 (R04801)
   all-trans-Neurosporene <=> beta-Zeacarotene  (chloroplast)
   Genes: AT3G10230

37. carotenoid beta-end group lyase (decyclizing); 5.5.1.19 (R07856)
   beta-Zeacarotene <=> 7,8-Dihydro-beta-carotene  (chloroplast)
   Genes: AT3G10230

Genes: ATZin9_4G21840, ATZin9_5G65200, ATZin9_1G17390, ATZin9_4G33110, ATZin9_5G51060, ATZin9_3G48440, ATZin9_5G55340, ATZin9_5G24880, AT5G57030, AT3G10230, At1g10830, AT5G17230